One subsystem of Path2Models BMID000000142298, a genome-scale metabolic model of Bordetella bronchiseptica (strain MO149): 8 reactions and 13 genes.
The model assigns no subsystems; reactions are grouped by the KEGG pathway of their KEGG reaction, so a group may be only a fragment of its pathway. Arrows are two-way because the pipeline did not curate directions.

reaction | equation | compartment | EC | gene rule | PMID
Hydrogen selenide:NADP+ oxidoreductase | 2 H(+) + 3 H2O + 3 NADP(+) + hydrogen selenide ⇌ 5 H(+) + selenous acid + 3 NADPH | intracellular | 1.8.1.2, 1.8.1.9 | BN115_3588 or BN115_4549 | -
ATP:selenide, water phosphotransferase | H2O + ATP + hydrogen selenide ⇌ H(+) + selenophosphate + AMP + phosphate | intracellular | 2.7.9.3 | BN115_4415 | -
selenophosphate:L-seryl-tRNASec selenium transferase | H(+) + phosphate + L-selenocysteinyl-tRNA(Sec) ⇌ selenophosphate + L-seryl-tRNA(Sec) | intracellular | 2.9.1.1 | BN115_0627 | -
ATP:selenate adenylyltransferase | 2 H(+) + selenic acid + ATP ⇌ 2 H(+) + diphosphate(3-) + adenosine 5'-phosphoselenate | intracellular | 2.7.7.4 | BN115_3235 or BN115_3236 | -
Selenomethionine:tRNAMet ligase (AMP-forming) | diphosphate(3-) + AMP + Sem-tRNA(Met) ⇌ L-selenomethionine + ATP + tRNA(Met) | intracellular | 6.1.1.10 | BN115_0808 | -
5-methyltetrahydropteroyltri-L-glutamate:L-selenohomocysteine Se-methyltransferase | 5 H(+) + L-selenomethionine + tetrahydropteroyltri-L-glutamate(4-) ⇌ 5 H(+) + selenohomocysteine + 5-methyltetrahydropteroyltri-L-glutamate(4-) | intracellular | 2.1.1.13, 2.1.1.14 | BN115_2957 or BN115_4132 | -
Selenocystathionine L-homocysteine-lyase (deaminating) | 2 H(+) + NH4(+) + pyruvate + selenohomocysteine ⇌ 2 H(+) + L-selenocystathionine + H2O | intracellular | 4.4.1.8 | BN115_0652 or BN115_1495 or BN115_3537 or BN115_4598 | -
methaneselenol:NADP+ oxidoreductase | 2 H2O + 2 NADP(+) + methylselenol ⇌ 2 H(+) + Methylselenic acid + 2 NADPH | intracellular | 1.8.1.9 | BN115_3588 or BN115_4549 | -

Genes: BN115_3588, BN115_4549, BN115_4415, BN115_0808, BN115_3235, BN115_3236, BN115_0627, BN115_0652, BN115_1495, BN115_3537, BN115_4598, BN115_2957, BN115_4132

Subsystem: Selenocompound metabolism